Water-water cycle in an organism or community that the file does not name (part 10 of 57)
Subsystem of Model Exported from COBRA Toolbox (emilpaulitz/PCM), a genome-scale metabolic model of an organism or community that the file does not name. It holds 1323 reactions and 61 genes.

226. photosystem II, EC 1.10.3.9
   2 H2O, water [chloroplast] + 4 H+, proton [chloroplast] + 4 Photon [chloroplast] + 2 Plastoquinone-9 [chloroplast] + 0.00851752 prot_G00277 [chloroplast] + 0.00847227 prot_G00279 [chloroplast] + 0.0043989 prot_G00287 [chloroplast] + 0.00585607 prot_G00307 [chloroplast] + 0.00411388 prot_G00566 [chloroplast] + 0.00354605 prot_G00567 [chloroplast] + 0.0105903 prot_G00714 [chloroplast] + 0.00334461 prot_G00915 [chloroplast] + 0.00747528 prot_G01159 [chloroplast] + 0.00340117 prot_G01583 [chloroplast] + 0.0118793 prot_G01641 [chloroplast] + 0.00884852 prot_G01678 [chloroplast] + 0.0266649 prot_G01705 [chloroplast] + 0.0170967 prot_G01706 [chloroplast] + 0.00342562 prot_P56779 [chloroplast] + 0.00150243 prot_P56781 [chloroplast] + 0.0025454 prot_P56782 [chloroplast] + 0.00239724 prot_P56790 [chloroplast] + 0.00163125 prot_P60129 [chloroplast] + 0.00139477 prot_P61839 [chloroplast] + 0.00161446 prot_P62095 [chloroplast] + 0.00152104 prot_P62100 [chloroplast] + 0.00138054 prot_P62109 [chloroplast] + 0.00172321 prot_P62113 [chloroplast] → O2, oxygen [chloroplast] + 4 H+, proton [thylakoidLumen] + 2 Plastoquinol-9 [chloroplast]
   Genes: ATTaz_0_CG10050 and ATTaz_0_CG10250 and ATTaz_0_CG10360 and ATTaz_0_CG10990 and ATTaz_0_CG11080 and ATTaz_0_1G15460 and ATTaz_0_1G42060 and ATTaz_0_1G59500 and ATTaz_0_1G70150 and ATTaz_0_2G13910 and ATTaz_0_2G29660 and ATTaz_0_3G30370 and ATTaz_0_3G46400 and ATTaz_0_4G14310 and AtCg00070 and AtCg00080 and AtCg00220 and AtCg00300 and AtCg00550 and AtCg00560 and AtCg00570 and AtCg00580 and AtCg00690 and AtCg00700

227. photosystem II, EC 1.10.3.9
   2 H2O, water [chloroplast] + 4 H+, proton [chloroplast] + 4 Photon [chloroplast] + 2 Plastoquinone-9 [chloroplast] + 0.00851752 prot_G00277 [chloroplast] + 0.00847227 prot_G00279 [chloroplast] + 0.0043989 prot_G00287 [chloroplast] + 0.00585607 prot_G00307 [chloroplast] + 0.00411388 prot_G00566 [chloroplast] + 0.00354605 prot_G00567 [chloroplast] + 0.0105903 prot_G00714 [chloroplast] + 0.00334461 prot_G00915 [chloroplast] + 0.00747528 prot_G01159 [chloroplast] + 0.011025 prot_G01648 [chloroplast] + 0.00340117 prot_G01676 [chloroplast] + 0.0266649 prot_G01705 [chloroplast] + 0.0170967 prot_G01706 [chloroplast] + 0.0114665 prot_G01724 [chloroplast] + 0.00342562 prot_P56779 [chloroplast] + 0.00150243 prot_P56781 [chloroplast] + 0.0025454 prot_P56782 [chloroplast] + 0.00239724 prot_P56790 [chloroplast] + 0.00163125 prot_P60129 [chloroplast] + 0.00139477 prot_P61839 [chloroplast] + 0.00161446 prot_P62095 [chloroplast] + 0.00152104 prot_P62100 [chloroplast] + 0.00138054 prot_P62109 [chloroplast] + 0.00172321 prot_P62113 [chloroplast] → O2, oxygen [chloroplast] + 4 H+, proton [thylakoidLumen] + 2 Plastoquinol-9 [chloroplast]
   Genes: ATTaz_0_CG10190 and ATTaz_0_CG10310 and ATTaz_0_CG10360 and ATTaz_0_CG10860 and ATTaz_0_CG10990 and ATTaz_0_1G15460 and ATTaz_0_1G42060 and ATTaz_0_1G59500 and ATTaz_0_1G70150 and ATTaz_0_2G13910 and ATTaz_0_2G29660 and ATTaz_0_3G30370 and ATTaz_0_3G46400 and ATTaz_0_4G14310 and AtCg00070 and AtCg00080 and AtCg00220 and AtCg00300 and AtCg00550 and AtCg00560 and AtCg00570 and AtCg00580 and AtCg00690 and AtCg00700

228. photosystem II, EC 1.10.3.9
   2 H2O, water [chloroplast] + 4 H+, proton [chloroplast] + 4 Photon [chloroplast] + 2 Plastoquinone-9 [chloroplast] + 0.00851752 prot_G00277 [chloroplast] + 0.00847227 prot_G00279 [chloroplast] + 0.0043989 prot_G00287 [chloroplast] + 0.00585607 prot_G00307 [chloroplast] + 0.00411388 prot_G00566 [chloroplast] + 0.00354605 prot_G00567 [chloroplast] + 0.0105903 prot_G00714 [chloroplast] + 0.00334461 prot_G00915 [chloroplast] + 0.00747528 prot_G01159 [chloroplast] + 0.0170967 prot_G01604 [chloroplast] + 0.011025 prot_G01648 [chloroplast] + 0.00340117 prot_G01683 [chloroplast] + 0.0266649 prot_G01705 [chloroplast] + 0.0114665 prot_G01724 [chloroplast] + 0.00342562 prot_P56779 [chloroplast] + 0.00150243 prot_P56781 [chloroplast] + 0.0025454 prot_P56782 [chloroplast] + 0.00239724 prot_P56790 [chloroplast] + 0.00163125 prot_P60129 [chloroplast] + 0.00139477 prot_P61839 [chloroplast] + 0.00161446 prot_P62095 [chloroplast] + 0.00152104 prot_P62100 [chloroplast] + 0.00138054 prot_P62109 [chloroplast] + 0.00172321 prot_P62113 [chloroplast] → O2, oxygen [chloroplast] + 4 H+, proton [thylakoidLumen] + 2 Plastoquinol-9 [chloroplast]
   Genes: ATTaz_0_CG10190 and ATTaz_0_CG10310 and ATTaz_0_CG10360 and ATTaz_0_CG10850 and ATTaz_0_CG11000 and ATTaz_0_1G15460 and ATTaz_0_1G42060 and ATTaz_0_1G59500 and ATTaz_0_1G70150 and ATTaz_0_2G13910 and ATTaz_0_2G29660 and ATTaz_0_3G30370 and ATTaz_0_3G46400 and ATTaz_0_4G14310 and AtCg00070 and AtCg00080 and AtCg00220 and AtCg00300 and AtCg00550 and AtCg00560 and AtCg00570 and AtCg00580 and AtCg00690 and AtCg00700

229. photosystem II, EC 1.10.3.9
   2 H2O, water [chloroplast] + 4 H+, proton [chloroplast] + 4 Photon [chloroplast] + 2 Plastoquinone-9 [chloroplast] + 0.00851752 prot_G00277 [chloroplast] + 0.00847227 prot_G00279 [chloroplast] + 0.0043989 prot_G00287 [chloroplast] + 0.00585607 prot_G00307 [chloroplast] + 0.00411388 prot_G00566 [chloroplast] + 0.00354605 prot_G00567 [chloroplast] + 0.0105903 prot_G00714 [chloroplast] + 0.00334461 prot_G00915 [chloroplast] + 0.00747528 prot_G01159 [chloroplast] + 0.00340117 prot_G01583 [chloroplast] + 0.0170967 prot_G01604 [chloroplast] + 0.0118793 prot_G01703 [chloroplast] + 0.0266649 prot_G01705 [chloroplast] + 0.0114665 prot_G01724 [chloroplast] + 0.00342562 prot_P56779 [chloroplast] + 0.00150243 prot_P56781 [chloroplast] + 0.0025454 prot_P56782 [chloroplast] + 0.00239724 prot_P56790 [chloroplast] + 0.00163125 prot_P60129 [chloroplast] + 0.00139477 prot_P61839 [chloroplast] + 0.00161446 prot_P62095 [chloroplast] + 0.00152104 prot_P62100 [chloroplast] + 0.00138054 prot_P62109 [chloroplast] + 0.00172321 prot_P62113 [chloroplast] → O2, oxygen [chloroplast] + 4 H+, proton [thylakoidLumen] + 2 Plastoquinol-9 [chloroplast]
   Genes: ATTaz_0_CG10110 and ATTaz_0_CG10310 and ATTaz_0_CG10360 and ATTaz_0_CG10850 and ATTaz_0_CG11080 and ATTaz_0_1G15460 and ATTaz_0_1G42060 and ATTaz_0_1G59500 and ATTaz_0_1G70150 and ATTaz_0_2G13910 and ATTaz_0_2G29660 and ATTaz_0_3G30370 and ATTaz_0_3G46400 and ATTaz_0_4G14310 and AtCg00070 and AtCg00080 and AtCg00220 and AtCg00300 and AtCg00550 and AtCg00560 and AtCg00570 and AtCg00580 and AtCg00690 and AtCg00700

230. photosystem II, EC 1.10.3.9
   2 H2O, water [chloroplast] + 4 H+, proton [chloroplast] + 4 Photon [chloroplast] + 2 Plastoquinone-9 [chloroplast] + 0.00851752 prot_G00277 [chloroplast] + 0.00847227 prot_G00279 [chloroplast] + 0.0043989 prot_G00287 [chloroplast] + 0.00585607 prot_G00307 [chloroplast] + 0.00411388 prot_G00566 [chloroplast] + 0.00354605 prot_G00567 [chloroplast] + 0.0105903 prot_G00714 [chloroplast] + 0.00334461 prot_G00915 [chloroplast] + 0.00747528 prot_G01159 [chloroplast] + 0.00884852 prot_G01678 [chloroplast] + 0.00340117 prot_G01683 [chloroplast] + 0.0118793 prot_G01703 [chloroplast] + 0.0266649 prot_G01705 [chloroplast] + 0.0170967 prot_G01706 [chloroplast] + 0.00342562 prot_P56779 [chloroplast] + 0.00150243 prot_P56781 [chloroplast] + 0.0025454 prot_P56782 [chloroplast] + 0.00239724 prot_P56790 [chloroplast] + 0.00163125 prot_P60129 [chloroplast] + 0.00139477 prot_P61839 [chloroplast] + 0.00161446 prot_P62095 [chloroplast] + 0.00152104 prot_P62100 [chloroplast] + 0.00138054 prot_P62109 [chloroplast] + 0.00172321 prot_P62113 [chloroplast] → O2, oxygen [chloroplast] + 4 H+, proton [thylakoidLumen] + 2 Plastoquinol-9 [chloroplast]
   Genes: ATTaz_0_CG10110 and ATTaz_0_CG10250 and ATTaz_0_CG10360 and ATTaz_0_CG10990 and ATTaz_0_CG11000 and ATTaz_0_1G15460 and ATTaz_0_1G42060 and ATTaz_0_1G59500 and ATTaz_0_1G70150 and ATTaz_0_2G13910 and ATTaz_0_2G29660 and ATTaz_0_3G30370 and ATTaz_0_3G46400 and ATTaz_0_4G14310 and AtCg00070 and AtCg00080 and AtCg00220 and AtCg00300 and AtCg00550 and AtCg00560 and AtCg00570 and AtCg00580 and AtCg00690 and AtCg00700

231. photosystem II, EC 1.10.3.9
   2 H2O, water [chloroplast] + 4 H+, proton [chloroplast] + 4 Photon [chloroplast] + 2 Plastoquinone-9 [chloroplast] + 0.00851752 prot_G00277 [chloroplast] + 0.00847227 prot_G00279 [chloroplast] + 0.0043989 prot_G00287 [chloroplast] + 0.00585607 prot_G00307 [chloroplast] + 0.00411388 prot_G00566 [chloroplast] + 0.00354605 prot_G00567 [chloroplast] + 0.0105903 prot_G00714 [chloroplast] + 0.00334461 prot_G00915 [chloroplast] + 0.00747528 prot_G01159 [chloroplast] + 0.0118793 prot_G01641 [chloroplast] + 0.00340117 prot_G01683 [chloroplast] + 0.0266649 prot_G01705 [chloroplast] + 0.0170967 prot_G01706 [chloroplast] + 0.0114665 prot_G01724 [chloroplast] + 0.00342562 prot_P56779 [chloroplast] + 0.00150243 prot_P56781 [chloroplast] + 0.0025454 prot_P56782 [chloroplast] + 0.00239724 prot_P56790 [chloroplast] + 0.00163125 prot_P60129 [chloroplast] + 0.00139477 prot_P61839 [chloroplast] + 0.00161446 prot_P62095 [chloroplast] + 0.00152104 prot_P62100 [chloroplast] + 0.00138054 prot_P62109 [chloroplast] + 0.00172321 prot_P62113 [chloroplast] → O2, oxygen [chloroplast] + 4 H+, proton [thylakoidLumen] + 2 Plastoquinol-9 [chloroplast]
   Genes: ATTaz_0_CG10050 and ATTaz_0_CG10310 and ATTaz_0_CG10360 and ATTaz_0_CG10990 and ATTaz_0_CG11000 and ATTaz_0_1G15460 and ATTaz_0_1G42060 and ATTaz_0_1G59500 and ATTaz_0_1G70150 and ATTaz_0_2G13910 and ATTaz_0_2G29660 and ATTaz_0_3G30370 and ATTaz_0_3G46400 and ATTaz_0_4G14310 and AtCg00070 and AtCg00080 and AtCg00220 and AtCg00300 and AtCg00550 and AtCg00560 and AtCg00570 and AtCg00580 and AtCg00690 and AtCg00700

232. photosystem II, EC 1.10.3.9
   2 H2O, water [chloroplast] + 4 H+, proton [chloroplast] + 4 Photon [chloroplast] + 2 Plastoquinone-9 [chloroplast] + 0.00851752 prot_G00277 [chloroplast] + 0.00847227 prot_G00279 [chloroplast] + 0.0043989 prot_G00287 [chloroplast] + 0.00585607 prot_G00307 [chloroplast] + 0.00411388 prot_G00566 [chloroplast] + 0.00354605 prot_G00567 [chloroplast] + 0.0105903 prot_G00714 [chloroplast] + 0.00334461 prot_G00915 [chloroplast] + 0.00747528 prot_G01159 [chloroplast] + 0.011025 prot_G01648 [chloroplast] + 0.00340117 prot_G01676 [chloroplast] + 0.00884852 prot_G01678 [chloroplast] + 0.0266649 prot_G01705 [chloroplast] + 0.0170967 prot_G01706 [chloroplast] + 0.00342562 prot_P56779 [chloroplast] + 0.00150243 prot_P56781 [chloroplast] + 0.0025454 prot_P56782 [chloroplast] + 0.00239724 prot_P56790 [chloroplast] + 0.00163125 prot_P60129 [chloroplast] + 0.00139477 prot_P61839 [chloroplast] + 0.00161446 prot_P62095 [chloroplast] + 0.00152104 prot_P62100 [chloroplast] + 0.00138054 prot_P62109 [chloroplast] + 0.00172321 prot_P62113 [chloroplast] → O2, oxygen [chloroplast] + 4 H+, proton [thylakoidLumen] + 2 Plastoquinol-9 [chloroplast]
   Genes: ATTaz_0_CG10190 and ATTaz_0_CG10250 and ATTaz_0_CG10360 and ATTaz_0_CG10860 and ATTaz_0_CG10990 and ATTaz_0_1G15460 and ATTaz_0_1G42060 and ATTaz_0_1G59500 and ATTaz_0_1G70150 and ATTaz_0_2G13910 and ATTaz_0_2G29660 and ATTaz_0_3G30370 and ATTaz_0_3G46400 and ATTaz_0_4G14310 and AtCg00070 and AtCg00080 and AtCg00220 and AtCg00300 and AtCg00550 and AtCg00560 and AtCg00570 and AtCg00580 and AtCg00690 and AtCg00700

233. photosystem II, EC 1.10.3.9
   2 H2O, water [chloroplast] + 4 H+, proton [chloroplast] + 4 Photon [chloroplast] + 2 Plastoquinone-9 [chloroplast] + 0.00851752 prot_G00277 [chloroplast] + 0.00847227 prot_G00279 [chloroplast] + 0.0043989 prot_G00287 [chloroplast] + 0.00585607 prot_G00307 [chloroplast] + 0.00411388 prot_G00566 [chloroplast] + 0.00354605 prot_G00567 [chloroplast] + 0.0105903 prot_G00714 [chloroplast] + 0.00334461 prot_G00915 [chloroplast] + 0.00747528 prot_G01159 [chloroplast] + 0.0170967 prot_G01604 [chloroplast] + 0.011025 prot_G01648 [chloroplast] + 0.00884852 prot_G01678 [chloroplast] + 0.00340117 prot_G01683 [chloroplast] + 0.0266649 prot_G01705 [chloroplast] + 0.00342562 prot_P56779 [chloroplast] + 0.00150243 prot_P56781 [chloroplast] + 0.0025454 prot_P56782 [chloroplast] + 0.00239724 prot_P56790 [chloroplast] + 0.00163125 prot_P60129 [chloroplast] + 0.00139477 prot_P61839 [chloroplast] + 0.00161446 prot_P62095 [chloroplast] + 0.00152104 prot_P62100 [chloroplast] + 0.00138054 prot_P62109 [chloroplast] + 0.00172321 prot_P62113 [chloroplast] → O2, oxygen [chloroplast] + 4 H+, proton [thylakoidLumen] + 2 Plastoquinol-9 [chloroplast]
   Genes: ATTaz_0_CG10190 and ATTaz_0_CG10250 and ATTaz_0_CG10360 and ATTaz_0_CG10850 and ATTaz_0_CG11000 and ATTaz_0_1G15460 and ATTaz_0_1G42060 and ATTaz_0_1G59500 and ATTaz_0_1G70150 and ATTaz_0_2G13910 and ATTaz_0_2G29660 and ATTaz_0_3G30370 and ATTaz_0_3G46400 and ATTaz_0_4G14310 and AtCg00070 and AtCg00080 and AtCg00220 and AtCg00300 and AtCg00550 and AtCg00560 and AtCg00570 and AtCg00580 and AtCg00690 and AtCg00700

234. photosystem II, EC 1.10.3.9
   2 H2O, water [chloroplast] + 4 H+, proton [chloroplast] + 4 Photon [chloroplast] + 2 Plastoquinone-9 [chloroplast] + 0.00851752 prot_G00277 [chloroplast] + 0.00847227 prot_G00279 [chloroplast] + 0.0043989 prot_G00287 [chloroplast] + 0.00585607 prot_G00307 [chloroplast] + 0.00411388 prot_G00566 [chloroplast] + 0.00354605 prot_G00567 [chloroplast] + 0.0105903 prot_G00714 [chloroplast] + 0.00334461 prot_G00915 [chloroplast] + 0.00747528 prot_G01159 [chloroplast] + 0.00340117 prot_G01583 [chloroplast] + 0.0170967 prot_G01604 [chloroplast] + 0.00884852 prot_G01678 [chloroplast] + 0.0118793 prot_G01703 [chloroplast] + 0.0266649 prot_G01705 [chloroplast] + 0.00342562 prot_P56779 [chloroplast] + 0.00150243 prot_P56781 [chloroplast] + 0.0025454 prot_P56782 [chloroplast] + 0.00239724 prot_P56790 [chloroplast] + 0.00163125 prot_P60129 [chloroplast] + 0.00139477 prot_P61839 [chloroplast] + 0.00161446 prot_P62095 [chloroplast] + 0.00152104 prot_P62100 [chloroplast] + 0.00138054 prot_P62109 [chloroplast] + 0.00172321 prot_P62113 [chloroplast] → O2, oxygen [chloroplast] + 4 H+, proton [thylakoidLumen] + 2 Plastoquinol-9 [chloroplast]
   Genes: ATTaz_0_CG10110 and ATTaz_0_CG10250 and ATTaz_0_CG10360 and ATTaz_0_CG10850 and ATTaz_0_CG11080 and ATTaz_0_1G15460 and ATTaz_0_1G42060 and ATTaz_0_1G59500 and ATTaz_0_1G70150 and ATTaz_0_2G13910 and ATTaz_0_2G29660 and ATTaz_0_3G30370 and ATTaz_0_3G46400 and ATTaz_0_4G14310 and AtCg00070 and AtCg00080 and AtCg00220 and AtCg00300 and AtCg00550 and AtCg00560 and AtCg00570 and AtCg00580 and AtCg00690 and AtCg00700

235. photosystem II, EC 1.10.3.9
   2 H2O, water [chloroplast] + 4 H+, proton [chloroplast] + 4 Photon [chloroplast] + 2 Plastoquinone-9 [chloroplast] + 0.00851752 prot_G00277 [chloroplast] + 0.00847227 prot_G00279 [chloroplast] + 0.0043989 prot_G00287 [chloroplast] + 0.00585607 prot_G00307 [chloroplast] + 0.00411388 prot_G00566 [chloroplast] + 0.00354605 prot_G00567 [chloroplast] + 0.0105903 prot_G00714 [chloroplast] + 0.00334461 prot_G00915 [chloroplast] + 0.00747528 prot_G01159 [chloroplast] + 0.00340117 prot_G01583 [chloroplast] + 0.0170967 prot_G01604 [chloroplast] + 0.0118793 prot_G01641 [chloroplast] + 0.0266649 prot_G01705 [chloroplast] + 0.0114665 prot_G01724 [chloroplast] + 0.00342562 prot_P56779 [chloroplast] + 0.00150243 prot_P56781 [chloroplast] + 0.0025454 prot_P56782 [chloroplast] + 0.00239724 prot_P56790 [chloroplast] + 0.00163125 prot_P60129 [chloroplast] + 0.00139477 prot_P61839 [chloroplast] + 0.00161446 prot_P62095 [chloroplast] + 0.00152104 prot_P62100 [chloroplast] + 0.00138054 prot_P62109 [chloroplast] + 0.00172321 prot_P62113 [chloroplast] → O2, oxygen [chloroplast] + 4 H+, proton [thylakoidLumen] + 2 Plastoquinol-9 [chloroplast]
   Genes: ATTaz_0_CG10050 and ATTaz_0_CG10310 and ATTaz_0_CG10360 and ATTaz_0_CG10850 and ATTaz_0_CG11080 and ATTaz_0_1G15460 and ATTaz_0_1G42060 and ATTaz_0_1G59500 and ATTaz_0_1G70150 and ATTaz_0_2G13910 and ATTaz_0_2G29660 and ATTaz_0_3G30370 and ATTaz_0_3G46400 and ATTaz_0_4G14310 and AtCg00070 and AtCg00080 and AtCg00220 and AtCg00300 and AtCg00550 and AtCg00560 and AtCg00570 and AtCg00580 and AtCg00690 and AtCg00700

236. photosystem II, EC 1.10.3.9
   2 H2O, water [chloroplast] + 4 H+, proton [chloroplast] + 4 Photon [chloroplast] + 2 Plastoquinone-9 [chloroplast] + 0.00847227 prot_G00279 [chloroplast] + 0.0043989 prot_G00287 [chloroplast] + 0.00585607 prot_G00307 [chloroplast] + 0.00411388 prot_G00566 [chloroplast] + 0.00354605 prot_G00567 [chloroplast] + 0.00863284 prot_G00585 [chloroplast] + 0.00334461 prot_G00915 [chloroplast] + 0.00721216 prot_G01119 [chloroplast] + 0.0106272 prot_G01304 [chloroplast] + 0.0170967 prot_G01604 [chloroplast] + 0.00340117 prot_G01626 [chloroplast] + 0.0118793 prot_G01641 [chloroplast] + 0.0266649 prot_G01705 [chloroplast] + 0.0114665 prot_G01724 [chloroplast] + 0.00342562 prot_P56779 [chloroplast] + 0.00150243 prot_P56781 [chloroplast] + 0.0025454 prot_P56782 [chloroplast] + 0.00239724 prot_P56790 [chloroplast] + 0.00163125 prot_P60129 [chloroplast] + 0.00139477 prot_P61839 [chloroplast] + 0.00161446 prot_P62095 [chloroplast] + 0.00152104 prot_P62100 [chloroplast] + 0.00138054 prot_P62109 [chloroplast] + 0.00172321 prot_P62113 [chloroplast] → O2, oxygen [chloroplast] + 4 H+, proton [thylakoidLumen] + 2 Plastoquinol-9 [chloroplast]
   Genes: ATTaz_0_CG10050 and ATTaz_0_CG10310 and ATTaz_0_CG10360 and ATTaz_0_CG10710 and ATTaz_0_CG10850 and ATTaz_0_1G42060 and ATTaz_0_1G59500 and ATTaz_0_1G70150 and ATTaz_0_2G13910 and ATTaz_0_2G29660 and ATTaz_0_2G29860 and ATTaz_0_3G30370 and ATTaz_0_4G28460 and ATTaz_0_5G64940 and AtCg00070 and AtCg00080 and AtCg00220 and AtCg00300 and AtCg00550 and AtCg00560 and AtCg00570 and AtCg00580 and AtCg00690 and AtCg00700

237. photosystem II, EC 1.10.3.9
   2 H2O, water [chloroplast] + 4 H+, proton [chloroplast] + 4 Photon [chloroplast] + 2 Plastoquinone-9 [chloroplast] + 0.00851752 prot_G00277 [chloroplast] + 0.00847227 prot_G00279 [chloroplast] + 0.0043989 prot_G00287 [chloroplast] + 0.00585607 prot_G00307 [chloroplast] + 0.00411388 prot_G00566 [chloroplast] + 0.00354605 prot_G00567 [chloroplast] + 0.0105903 prot_G00714 [chloroplast] + 0.00334461 prot_G00915 [chloroplast] + 0.00747528 prot_G01159 [chloroplast] + 0.0118793 prot_G01641 [chloroplast] + 0.00884852 prot_G01678 [chloroplast] + 0.00340117 prot_G01683 [chloroplast] + 0.0266649 prot_G01705 [chloroplast] + 0.0170967 prot_G01706 [chloroplast] + 0.00342562 prot_P56779 [chloroplast] + 0.00150243 prot_P56781 [chloroplast] + 0.0025454 prot_P56782 [chloroplast] + 0.00239724 prot_P56790 [chloroplast] + 0.00163125 prot_P60129 [chloroplast] + 0.00139477 prot_P61839 [chloroplast] + 0.00161446 prot_P62095 [chloroplast] + 0.00152104 prot_P62100 [chloroplast] + 0.00138054 prot_P62109 [chloroplast] + 0.00172321 prot_P62113 [chloroplast] → O2, oxygen [chloroplast] + 4 H+, proton [thylakoidLumen] + 2 Plastoquinol-9 [chloroplast]
   Genes: ATTaz_0_CG10050 and ATTaz_0_CG10250 and ATTaz_0_CG10360 and ATTaz_0_CG10990 and ATTaz_0_CG11000 and ATTaz_0_1G15460 and ATTaz_0_1G42060 and ATTaz_0_1G59500 and ATTaz_0_1G70150 and ATTaz_0_2G13910 and ATTaz_0_2G29660 and ATTaz_0_3G30370 and ATTaz_0_3G46400 and ATTaz_0_4G14310 and AtCg00070 and AtCg00080 and AtCg00220 and AtCg00300 and AtCg00550 and AtCg00560 and AtCg00570 and AtCg00580 and AtCg00690 and AtCg00700

238. photosystem II, EC 1.10.3.9
   2 H2O, water [chloroplast] + 4 H+, proton [chloroplast] + 4 Photon [chloroplast] + 2 Plastoquinone-9 [chloroplast] + 0.00851752 prot_G00277 [chloroplast] + 0.00847227 prot_G00279 [chloroplast] + 0.0043989 prot_G00287 [chloroplast] + 0.00585607 prot_G00307 [chloroplast] + 0.00411388 prot_G00566 [chloroplast] + 0.00354605 prot_G00567 [chloroplast] + 0.0105903 prot_G00714 [chloroplast] + 0.00334461 prot_G00915 [chloroplast] + 0.00747528 prot_G01159 [chloroplast] + 0.00340117 prot_G01583 [chloroplast] + 0.0170967 prot_G01589 [chloroplast] + 0.011025 prot_G01648 [chloroplast] + 0.0266649 prot_G01705 [chloroplast] + 0.0114665 prot_G01724 [chloroplast] + 0.00342562 prot_P56779 [chloroplast] + 0.00150243 prot_P56781 [chloroplast] + 0.0025454 prot_P56782 [chloroplast] + 0.00239724 prot_P56790 [chloroplast] + 0.00163125 prot_P60129 [chloroplast] + 0.00139477 prot_P61839 [chloroplast] + 0.00161446 prot_P62095 [chloroplast] + 0.00152104 prot_P62100 [chloroplast] + 0.00138054 prot_P62109 [chloroplast] + 0.00172321 prot_P62113 [chloroplast] → O2, oxygen [chloroplast] + 4 H+, proton [thylakoidLumen] + 2 Plastoquinol-9 [chloroplast]
   Genes: ATTaz_0_CG10190 and ATTaz_0_CG10310 and ATTaz_0_CG10360 and ATTaz_0_CG10700 and ATTaz_0_CG11080 and ATTaz_0_1G15460 and ATTaz_0_1G42060 and ATTaz_0_1G59500 and ATTaz_0_1G70150 and ATTaz_0_2G13910 and ATTaz_0_2G29660 and ATTaz_0_3G30370 and ATTaz_0_3G46400 and ATTaz_0_4G14310 and AtCg00070 and AtCg00080 and AtCg00220 and AtCg00300 and AtCg00550 and AtCg00560 and AtCg00570 and AtCg00580 and AtCg00690 and AtCg00700

239. photosystem II, EC 1.10.3.9
   2 H2O, water [chloroplast] + 4 H+, proton [chloroplast] + 4 Photon [chloroplast] + 2 Plastoquinone-9 [chloroplast] + 0.00851752 prot_G00277 [chloroplast] + 0.00847227 prot_G00279 [chloroplast] + 0.0043989 prot_G00287 [chloroplast] + 0.00585607 prot_G00307 [chloroplast] + 0.00411388 prot_G00566 [chloroplast] + 0.00354605 prot_G00567 [chloroplast] + 0.0105903 prot_G00714 [chloroplast] + 0.00334461 prot_G00915 [chloroplast] + 0.00747528 prot_G01159 [chloroplast] + 0.00340117 prot_G01676 [chloroplast] + 0.0118793 prot_G01703 [chloroplast] + 0.0266649 prot_G01705 [chloroplast] + 0.0170967 prot_G01706 [chloroplast] + 0.0114665 prot_G01724 [chloroplast] + 0.00342562 prot_P56779 [chloroplast] + 0.00150243 prot_P56781 [chloroplast] + 0.0025454 prot_P56782 [chloroplast] + 0.00239724 prot_P56790 [chloroplast] + 0.00163125 prot_P60129 [chloroplast] + 0.00139477 prot_P61839 [chloroplast] + 0.00161446 prot_P62095 [chloroplast] + 0.00152104 prot_P62100 [chloroplast] + 0.00138054 prot_P62109 [chloroplast] + 0.00172321 prot_P62113 [chloroplast] → O2, oxygen [chloroplast] + 4 H+, proton [thylakoidLumen] + 2 Plastoquinol-9 [chloroplast]
   Genes: ATTaz_0_CG10110 and ATTaz_0_CG10310 and ATTaz_0_CG10360 and ATTaz_0_CG10860 and ATTaz_0_CG10990 and ATTaz_0_1G15460 and ATTaz_0_1G42060 and ATTaz_0_1G59500 and ATTaz_0_1G70150 and ATTaz_0_2G13910 and ATTaz_0_2G29660 and ATTaz_0_3G30370 and ATTaz_0_3G46400 and ATTaz_0_4G14310 and AtCg00070 and AtCg00080 and AtCg00220 and AtCg00300 and AtCg00550 and AtCg00560 and AtCg00570 and AtCg00580 and AtCg00690 and AtCg00700

240. photosystem II, EC 1.10.3.9
   2 H2O, water [chloroplast] + 4 H+, proton [chloroplast] + 4 Photon [chloroplast] + 2 Plastoquinone-9 [chloroplast] + 0.00851752 prot_G00277 [chloroplast] + 0.00847227 prot_G00279 [chloroplast] + 0.0043989 prot_G00287 [chloroplast] + 0.00585607 prot_G00307 [chloroplast] + 0.00411388 prot_G00566 [chloroplast] + 0.00354605 prot_G00567 [chloroplast] + 0.0105903 prot_G00714 [chloroplast] + 0.00334461 prot_G00915 [chloroplast] + 0.00747528 prot_G01159 [chloroplast] + 0.0170967 prot_G01604 [chloroplast] + 0.00340117 prot_G01683 [chloroplast] + 0.0118793 prot_G01703 [chloroplast] + 0.0266649 prot_G01705 [chloroplast] + 0.0114665 prot_G01724 [chloroplast] + 0.00342562 prot_P56779 [chloroplast] + 0.00150243 prot_P56781 [chloroplast] + 0.0025454 prot_P56782 [chloroplast] + 0.00239724 prot_P56790 [chloroplast] + 0.00163125 prot_P60129 [chloroplast] + 0.00139477 prot_P61839 [chloroplast] + 0.00161446 prot_P62095 [chloroplast] + 0.00152104 prot_P62100 [chloroplast] + 0.00138054 prot_P62109 [chloroplast] + 0.00172321 prot_P62113 [chloroplast] → O2, oxygen [chloroplast] + 4 H+, proton [thylakoidLumen] + 2 Plastoquinol-9 [chloroplast]
   Genes: ATTaz_0_CG10110 and ATTaz_0_CG10310 and ATTaz_0_CG10360 and ATTaz_0_CG10850 and ATTaz_0_CG11000 and ATTaz_0_1G15460 and ATTaz_0_1G42060 and ATTaz_0_1G59500 and ATTaz_0_1G70150 and ATTaz_0_2G13910 and ATTaz_0_2G29660 and ATTaz_0_3G30370 and ATTaz_0_3G46400 and ATTaz_0_4G14310 and AtCg00070 and AtCg00080 and AtCg00220 and AtCg00300 and AtCg00550 and AtCg00560 and AtCg00570 and AtCg00580 and AtCg00690 and AtCg00700

241. photosystem II, EC 1.10.3.9
   2 H2O, water [chloroplast] + 4 H+, proton [chloroplast] + 4 Photon [chloroplast] + 2 Plastoquinone-9 [chloroplast] + 0.00851752 prot_G00277 [chloroplast] + 0.00847227 prot_G00279 [chloroplast] + 0.0043989 prot_G00287 [chloroplast] + 0.00585607 prot_G00307 [chloroplast] + 0.00411388 prot_G00566 [chloroplast] + 0.00354605 prot_G00567 [chloroplast] + 0.0105903 prot_G00714 [chloroplast] + 0.00334461 prot_G00915 [chloroplast] + 0.00747528 prot_G01159 [chloroplast] + 0.00340117 prot_G01583 [chloroplast] + 0.0170967 prot_G01604 [chloroplast] + 0.0118793 prot_G01641 [chloroplast] + 0.00884852 prot_G01678 [chloroplast] + 0.0266649 prot_G01705 [chloroplast] + 0.00342562 prot_P56779 [chloroplast] + 0.00150243 prot_P56781 [chloroplast] + 0.0025454 prot_P56782 [chloroplast] + 0.00239724 prot_P56790 [chloroplast] + 0.00163125 prot_P60129 [chloroplast] + 0.00139477 prot_P61839 [chloroplast] + 0.00161446 prot_P62095 [chloroplast] + 0.00152104 prot_P62100 [chloroplast] + 0.00138054 prot_P62109 [chloroplast] + 0.00172321 prot_P62113 [chloroplast] → O2, oxygen [chloroplast] + 4 H+, proton [thylakoidLumen] + 2 Plastoquinol-9 [chloroplast]
   Genes: ATTaz_0_CG10050 and ATTaz_0_CG10250 and ATTaz_0_CG10360 and ATTaz_0_CG10850 and ATTaz_0_CG11080 and ATTaz_0_1G15460 and ATTaz_0_1G42060 and ATTaz_0_1G59500 and ATTaz_0_1G70150 and ATTaz_0_2G13910 and ATTaz_0_2G29660 and ATTaz_0_3G30370 and ATTaz_0_3G46400 and ATTaz_0_4G14310 and AtCg00070 and AtCg00080 and AtCg00220 and AtCg00300 and AtCg00550 and AtCg00560 and AtCg00570 and AtCg00580 and AtCg00690 and AtCg00700

242. photosystem II, EC 1.10.3.9
   2 H2O, water [chloroplast] + 4 H+, proton [chloroplast] + 4 Photon [chloroplast] + 2 Plastoquinone-9 [chloroplast] + 0.00851752 prot_G00277 [chloroplast] + 0.00847227 prot_G00279 [chloroplast] + 0.0043989 prot_G00287 [chloroplast] + 0.00585607 prot_G00307 [chloroplast] + 0.00411388 prot_G00566 [chloroplast] + 0.00354605 prot_G00567 [chloroplast] + 0.0105903 prot_G00714 [chloroplast] + 0.00334461 prot_G00915 [chloroplast] + 0.00747528 prot_G01159 [chloroplast] + 0.00340117 prot_G01583 [chloroplast] + 0.0170967 prot_G01589 [chloroplast] + 0.011025 prot_G01648 [chloroplast] + 0.00884852 prot_G01678 [chloroplast] + 0.0266649 prot_G01705 [chloroplast] + 0.00342562 prot_P56779 [chloroplast] + 0.00150243 prot_P56781 [chloroplast] + 0.0025454 prot_P56782 [chloroplast] + 0.00239724 prot_P56790 [chloroplast] + 0.00163125 prot_P60129 [chloroplast] + 0.00139477 prot_P61839 [chloroplast] + 0.00161446 prot_P62095 [chloroplast] + 0.00152104 prot_P62100 [chloroplast] + 0.00138054 prot_P62109 [chloroplast] + 0.00172321 prot_P62113 [chloroplast] → O2, oxygen [chloroplast] + 4 H+, proton [thylakoidLumen] + 2 Plastoquinol-9 [chloroplast]
   Genes: ATTaz_0_CG10190 and ATTaz_0_CG10250 and ATTaz_0_CG10360 and ATTaz_0_CG10700 and ATTaz_0_CG11080 and ATTaz_0_1G15460 and ATTaz_0_1G42060 and ATTaz_0_1G59500 and ATTaz_0_1G70150 and ATTaz_0_2G13910 and ATTaz_0_2G29660 and ATTaz_0_3G30370 and ATTaz_0_3G46400 and ATTaz_0_4G14310 and AtCg00070 and AtCg00080 and AtCg00220 and AtCg00300 and AtCg00550 and AtCg00560 and AtCg00570 and AtCg00580 and AtCg00690 and AtCg00700

243. photosystem II, EC 1.10.3.9
   2 H2O, water [chloroplast] + 4 H+, proton [chloroplast] + 4 Photon [chloroplast] + 2 Plastoquinone-9 [chloroplast] + 0.00851752 prot_G00277 [chloroplast] + 0.00847227 prot_G00279 [chloroplast] + 0.0043989 prot_G00287 [chloroplast] + 0.00585607 prot_G00307 [chloroplast] + 0.00411388 prot_G00566 [chloroplast] + 0.00354605 prot_G00567 [chloroplast] + 0.0105903 prot_G00714 [chloroplast] + 0.00334461 prot_G00915 [chloroplast] + 0.00747528 prot_G01159 [chloroplast] + 0.0170967 prot_G01604 [chloroplast] + 0.011025 prot_G01648 [chloroplast] + 0.00340117 prot_G01676 [chloroplast] + 0.0266649 prot_G01705 [chloroplast] + 0.0114665 prot_G01724 [chloroplast] + 0.00342562 prot_P56779 [chloroplast] + 0.00150243 prot_P56781 [chloroplast] + 0.0025454 prot_P56782 [chloroplast] + 0.00239724 prot_P56790 [chloroplast] + 0.00163125 prot_P60129 [chloroplast] + 0.00139477 prot_P61839 [chloroplast] + 0.00161446 prot_P62095 [chloroplast] + 0.00152104 prot_P62100 [chloroplast] + 0.00138054 prot_P62109 [chloroplast] + 0.00172321 prot_P62113 [chloroplast] → O2, oxygen [chloroplast] + 4 H+, proton [thylakoidLumen] + 2 Plastoquinol-9 [chloroplast]
   Genes: ATTaz_0_CG10190 and ATTaz_0_CG10310 and ATTaz_0_CG10360 and ATTaz_0_CG10850 and ATTaz_0_CG10860 and ATTaz_0_1G15460 and ATTaz_0_1G42060 and ATTaz_0_1G59500 and ATTaz_0_1G70150 and ATTaz_0_2G13910 and ATTaz_0_2G29660 and ATTaz_0_3G30370 and ATTaz_0_3G46400 and ATTaz_0_4G14310 and AtCg00070 and AtCg00080 and AtCg00220 and AtCg00300 and AtCg00550 and AtCg00560 and AtCg00570 and AtCg00580 and AtCg00690 and AtCg00700

244. photosystem II, EC 1.10.3.9
   2 H2O, water [chloroplast] + 4 H+, proton [chloroplast] + 4 Photon [chloroplast] + 2 Plastoquinone-9 [chloroplast] + 0.00851752 prot_G00277 [chloroplast] + 0.00847227 prot_G00279 [chloroplast] + 0.0043989 prot_G00287 [chloroplast] + 0.00585607 prot_G00307 [chloroplast] + 0.00411388 prot_G00566 [chloroplast] + 0.00354605 prot_G00567 [chloroplast] + 0.0105903 prot_G00714 [chloroplast] + 0.00334461 prot_G00915 [chloroplast] + 0.00747528 prot_G01159 [chloroplast] + 0.00340117 prot_G01676 [chloroplast] + 0.00884852 prot_G01678 [chloroplast] + 0.0118793 prot_G01703 [chloroplast] + 0.0266649 prot_G01705 [chloroplast] + 0.0170967 prot_G01706 [chloroplast] + 0.00342562 prot_P56779 [chloroplast] + 0.00150243 prot_P56781 [chloroplast] + 0.0025454 prot_P56782 [chloroplast] + 0.00239724 prot_P56790 [chloroplast] + 0.00163125 prot_P60129 [chloroplast] + 0.00139477 prot_P61839 [chloroplast] + 0.00161446 prot_P62095 [chloroplast] + 0.00152104 prot_P62100 [chloroplast] + 0.00138054 prot_P62109 [chloroplast] + 0.00172321 prot_P62113 [chloroplast] → O2, oxygen [chloroplast] + 4 H+, proton [thylakoidLumen] + 2 Plastoquinol-9 [chloroplast]
   Genes: ATTaz_0_CG10110 and ATTaz_0_CG10250 and ATTaz_0_CG10360 and ATTaz_0_CG10860 and ATTaz_0_CG10990 and ATTaz_0_1G15460 and ATTaz_0_1G42060 and ATTaz_0_1G59500 and ATTaz_0_1G70150 and ATTaz_0_2G13910 and ATTaz_0_2G29660 and ATTaz_0_3G30370 and ATTaz_0_3G46400 and ATTaz_0_4G14310 and AtCg00070 and AtCg00080 and AtCg00220 and AtCg00300 and AtCg00550 and AtCg00560 and AtCg00570 and AtCg00580 and AtCg00690 and AtCg00700

245. photosystem II, EC 1.10.3.9
   2 H2O, water [chloroplast] + 4 H+, proton [chloroplast] + 4 Photon [chloroplast] + 2 Plastoquinone-9 [chloroplast] + 0.00851752 prot_G00277 [chloroplast] + 0.00847227 prot_G00279 [chloroplast] + 0.0043989 prot_G00287 [chloroplast] + 0.00585607 prot_G00307 [chloroplast] + 0.00411388 prot_G00566 [chloroplast] + 0.00354605 prot_G00567 [chloroplast] + 0.0105903 prot_G00714 [chloroplast] + 0.00334461 prot_G00915 [chloroplast] + 0.00747528 prot_G01159 [chloroplast] + 0.0170967 prot_G01604 [chloroplast] + 0.00884852 prot_G01678 [chloroplast] + 0.00340117 prot_G01683 [chloroplast] + 0.0118793 prot_G01703 [chloroplast] + 0.0266649 prot_G01705 [chloroplast] + 0.00342562 prot_P56779 [chloroplast] + 0.00150243 prot_P56781 [chloroplast] + 0.0025454 prot_P56782 [chloroplast] + 0.00239724 prot_P56790 [chloroplast] + 0.00163125 prot_P60129 [chloroplast] + 0.00139477 prot_P61839 [chloroplast] + 0.00161446 prot_P62095 [chloroplast] + 0.00152104 prot_P62100 [chloroplast] + 0.00138054 prot_P62109 [chloroplast] + 0.00172321 prot_P62113 [chloroplast] → O2, oxygen [chloroplast] + 4 H+, proton [thylakoidLumen] + 2 Plastoquinol-9 [chloroplast]
   Genes: ATTaz_0_CG10110 and ATTaz_0_CG10250 and ATTaz_0_CG10360 and ATTaz_0_CG10850 and ATTaz_0_CG11000 and ATTaz_0_1G15460 and ATTaz_0_1G42060 and ATTaz_0_1G59500 and ATTaz_0_1G70150 and ATTaz_0_2G13910 and ATTaz_0_2G29660 and ATTaz_0_3G30370 and ATTaz_0_3G46400 and ATTaz_0_4G14310 and AtCg00070 and AtCg00080 and AtCg00220 and AtCg00300 and AtCg00550 and AtCg00560 and AtCg00570 and AtCg00580 and AtCg00690 and AtCg00700

246. photosystem II, EC 1.10.3.9
   2 H2O, water [chloroplast] + 4 H+, proton [chloroplast] + 4 Photon [chloroplast] + 2 Plastoquinone-9 [chloroplast] + 0.00851752 prot_G00277 [chloroplast] + 0.00847227 prot_G00279 [chloroplast] + 0.0043989 prot_G00287 [chloroplast] + 0.00585607 prot_G00307 [chloroplast] + 0.00411388 prot_G00566 [chloroplast] + 0.00354605 prot_G00567 [chloroplast] + 0.0105903 prot_G00714 [chloroplast] + 0.00334461 prot_G00915 [chloroplast] + 0.00747528 prot_G01159 [chloroplast] + 0.0118793 prot_G01641 [chloroplast] + 0.00340117 prot_G01676 [chloroplast] + 0.0266649 prot_G01705 [chloroplast] + 0.0170967 prot_G01706 [chloroplast] + 0.0114665 prot_G01724 [chloroplast] + 0.00342562 prot_P56779 [chloroplast] + 0.00150243 prot_P56781 [chloroplast] + 0.0025454 prot_P56782 [chloroplast] + 0.00239724 prot_P56790 [chloroplast] + 0.00163125 prot_P60129 [chloroplast] + 0.00139477 prot_P61839 [chloroplast] + 0.00161446 prot_P62095 [chloroplast] + 0.00152104 prot_P62100 [chloroplast] + 0.00138054 prot_P62109 [chloroplast] + 0.00172321 prot_P62113 [chloroplast] → O2, oxygen [chloroplast] + 4 H+, proton [thylakoidLumen] + 2 Plastoquinol-9 [chloroplast]
   Genes: ATTaz_0_CG10050 and ATTaz_0_CG10310 and ATTaz_0_CG10360 and ATTaz_0_CG10860 and ATTaz_0_CG10990 and ATTaz_0_1G15460 and ATTaz_0_1G42060 and ATTaz_0_1G59500 and ATTaz_0_1G70150 and ATTaz_0_2G13910 and ATTaz_0_2G29660 and ATTaz_0_3G30370 and ATTaz_0_3G46400 and ATTaz_0_4G14310 and AtCg00070 and AtCg00080 and AtCg00220 and AtCg00300 and AtCg00550 and AtCg00560 and AtCg00570 and AtCg00580 and AtCg00690 and AtCg00700

247. photosystem II, EC 1.10.3.9
   2 H2O, water [chloroplast] + 4 H+, proton [chloroplast] + 4 Photon [chloroplast] + 2 Plastoquinone-9 [chloroplast] + 0.00847227 prot_G00279 [chloroplast] + 0.0043989 prot_G00287 [chloroplast] + 0.00585607 prot_G00307 [chloroplast] + 0.00411388 prot_G00566 [chloroplast] + 0.00354605 prot_G00567 [chloroplast] + 0.00863284 prot_G00585 [chloroplast] + 0.00334461 prot_G00915 [chloroplast] + 0.00721216 prot_G01119 [chloroplast] + 0.0106272 prot_G01304 [chloroplast] + 0.0170967 prot_G01589 [chloroplast] + 0.0118793 prot_G01641 [chloroplast] + 0.00340117 prot_G01676 [chloroplast] + 0.0266649 prot_G01705 [chloroplast] + 0.0114665 prot_G01724 [chloroplast] + 0.00342562 prot_P56779 [chloroplast] + 0.00150243 prot_P56781 [chloroplast] + 0.0025454 prot_P56782 [chloroplast] + 0.00239724 prot_P56790 [chloroplast] + 0.00163125 prot_P60129 [chloroplast] + 0.00139477 prot_P61839 [chloroplast] + 0.00161446 prot_P62095 [chloroplast] + 0.00152104 prot_P62100 [chloroplast] + 0.00138054 prot_P62109 [chloroplast] + 0.00172321 prot_P62113 [chloroplast] → O2, oxygen [chloroplast] + 4 H+, proton [thylakoidLumen] + 2 Plastoquinol-9 [chloroplast]
   Genes: ATTaz_0_CG10050 and ATTaz_0_CG10310 and ATTaz_0_CG10360 and ATTaz_0_CG10700 and ATTaz_0_CG10860 and ATTaz_0_1G42060 and ATTaz_0_1G59500 and ATTaz_0_1G70150 and ATTaz_0_2G13910 and ATTaz_0_2G29660 and ATTaz_0_2G29860 and ATTaz_0_3G30370 and ATTaz_0_4G28460 and ATTaz_0_5G64940 and AtCg00070 and AtCg00080 and AtCg00220 and AtCg00300 and AtCg00550 and AtCg00560 and AtCg00570 and AtCg00580 and AtCg00690 and AtCg00700

248. photosystem II, EC 1.10.3.9
   2 H2O, water [chloroplast] + 4 H+, proton [chloroplast] + 4 Photon [chloroplast] + 2 Plastoquinone-9 [chloroplast] + 0.00851752 prot_G00277 [chloroplast] + 0.00847227 prot_G00279 [chloroplast] + 0.0043989 prot_G00287 [chloroplast] + 0.00585607 prot_G00307 [chloroplast] + 0.00411388 prot_G00566 [chloroplast] + 0.00354605 prot_G00567 [chloroplast] + 0.0105903 prot_G00714 [chloroplast] + 0.00334461 prot_G00915 [chloroplast] + 0.00747528 prot_G01159 [chloroplast] + 0.0170967 prot_G01604 [chloroplast] + 0.0118793 prot_G01641 [chloroplast] + 0.00340117 prot_G01683 [chloroplast] + 0.0266649 prot_G01705 [chloroplast] + 0.0114665 prot_G01724 [chloroplast] + 0.00342562 prot_P56779 [chloroplast] + 0.00150243 prot_P56781 [chloroplast] + 0.0025454 prot_P56782 [chloroplast] + 0.00239724 prot_P56790 [chloroplast] + 0.00163125 prot_P60129 [chloroplast] + 0.00139477 prot_P61839 [chloroplast] + 0.00161446 prot_P62095 [chloroplast] + 0.00152104 prot_P62100 [chloroplast] + 0.00138054 prot_P62109 [chloroplast] + 0.00172321 prot_P62113 [chloroplast] → O2, oxygen [chloroplast] + 4 H+, proton [thylakoidLumen] + 2 Plastoquinol-9 [chloroplast]
   Genes: ATTaz_0_CG10050 and ATTaz_0_CG10310 and ATTaz_0_CG10360 and ATTaz_0_CG10850 and ATTaz_0_CG11000 and ATTaz_0_1G15460 and ATTaz_0_1G42060 and ATTaz_0_1G59500 and ATTaz_0_1G70150 and ATTaz_0_2G13910 and ATTaz_0_2G29660 and ATTaz_0_3G30370 and ATTaz_0_3G46400 and ATTaz_0_4G14310 and AtCg00070 and AtCg00080 and AtCg00220 and AtCg00300 and AtCg00550 and AtCg00560 and AtCg00570 and AtCg00580 and AtCg00690 and AtCg00700